Murein Biosynthesis in Achromobacter xylosoxidans
Subsystem of Achromobacter xylosoxidans GCA_013282235.1 (cristalzucsd/Achromobacter_xylosoxidans), a genome-scale metabolic model of Achromobacter xylosoxidans. It holds 14 reactions and 12 genes.
The model file names no subsystems; reactions are grouped by the subsystem or pathway that their identifiers have in BiGG, VMH, KEGG or MetaCyc, so a group may be only a fragment of its pathway.

1. Murein polymerizing transglycosylase (MPTG)
   2 Undecaprenyl-diphospho-N-acetylmuramoyl-(N-acetylglucosamine)-L-ala-D-glu-meso-2,6-diaminopimeloyl-D-ala-D-ala [cytoplasm] -> 2 H+ [cytoplasm] + Two linked disacharide pentapeptide murein units (uncrosslinked, middle of chain) [periplasm] + 2 Undecaprenyl diphosphate [cytoplasm]
   Genes: (G_QKI71354__46__1 and G_QKI71159__46__1) or (G_QKI72432__46__1 and G_QKI71354__46__1) or (G_QKI68586__46__1 and G_QKI71354__46__1) or (G_QKI70460__46__1 and G_QKI71354__46__1)

2. Murein polymerizing transglycosylase 2 (three linked units) (MPTG2)
   Two linked disacharide pentapeptide murein units (uncrosslinked, middle of chain) [periplasm] + Undecaprenyl-diphospho-N-acetylmuramoyl-(N-acetylglucosamine)-L-ala-D-glu-meso-2,6-diaminopimeloyl-D-ala-D-ala [cytoplasm] -> H+ [cytoplasm] + Undecaprenyl diphosphate [cytoplasm] + Three linked disacharide pentapeptide murein units (uncrosslinked, middle of chain) [periplasm]
   Genes: (G_QKI71354__46__1 and G_QKI71159__46__1) or (G_QKI72432__46__1 and G_QKI71354__46__1) or (G_QKI68586__46__1 and G_QKI71354__46__1) or (G_QKI70460__46__1 and G_QKI71354__46__1)

3. Murein crosslinking transpeptidase 1A:(A2pm->D-ala) (periplasm) (MCTP2App)
   Three linked disacharide pentapeptide murein units (uncrosslinked, middle of chain) -> Three disacharide linked murein units (pentapeptide crosslinked tetrapeptide (A2pm->D-ala) tetrapeptide corsslinked tetrapeptide (A2pm->D-ala)) (middle of chain) + 2 D-Alanine  (periplasm)
   Genes: (G_QKI70287__46__1 and G_QKI71350__46__1 and G_QKI72432__46__1) or (G_QKI70287__46__1 and G_QKI71350__46__1 and G_QKI70460__46__1)

4. Murein D,D-carboxypeptidase (murein5px4px4p) (periplasm) (MDDCP2pp), EC 3.4.16.4
   H2O + Three disacharide linked murein units (pentapeptide crosslinked tetrapeptide (A2pm->D-ala) tetrapeptide corsslinked tetrapeptide (A2pm->D-ala)) (middle of chain) -> D-Alanine + Three disacharide linked murein units (tetrapeptide crosslinked tetrapeptide (A2pm->D-ala) & tetrapeptide corsslinked tetrapeptide (A2pm->D-ala)) (middle of chain)  (periplasm)
   Genes: G_QKI73583__46__1 or G_QKI73597__46__1 or G_QKI73597__46__1 or G_QKI70287__46__1 or G_QKI70387__46__1

5. Murein D,D-carboxypeptidase (murein5p5p) (periplasm) (MDDCP3pp), EC 3.4.16.4
   Two linked disacharide pentapeptide murein units (uncrosslinked, middle of chain) + H2O -> Two linked disacharide pentapeptide and tetrapeptide murein units (uncrosslinked, middle of chain) + D-Alanine  (periplasm)
   Genes: G_QKI73583__46__1 or G_QKI73597__46__1 or G_QKI73597__46__1 or G_QKI70287__46__1 or G_QKI70387__46__1

6. Murein D,D-carboxypeptidase (murein5p4p) (periplasm) (MDDCP4pp), EC 3.4.16.4
   H2O + Two linked disacharide pentapeptide and tetrapeptide murein units (uncrosslinked, middle of chain) -> Two linked disacharide tetrapeptide murein units (uncrosslinked, middle of chain) + D-Alanine  (periplasm)
   Genes: G_QKI73583__46__1 or G_QKI73597__46__1 or G_QKI73597__46__1 or G_QKI70287__46__1 or G_QKI70387__46__1

7. Murein L,D-carboxypeptidase (murein4p4p) (periplasm) (MLDCP1Bpp), EC 3.4.17.13
   H2O + Two linked disacharide tetrapeptide murein units (uncrosslinked, middle of chain) -> D-Alanine + Two linked disacharide tetrapeptide and tripeptide murein units (uncrosslinked, middle of chain)  (periplasm)
   Genes: G_QKI73854__46__1 or G_QKI72900__46__1

8. Murein L,D-carboxypeptidase (murein4p3p) (periplasm) (MLDCP2Bpp), EC 3.4.17.13
   H2O + Two linked disacharide tetrapeptide and tripeptide murein units (uncrosslinked, middle of chain) -> Two linked disacharide tripeptide murein units (uncrosslinked, middle of chain) + D-Alanine  (periplasm)
   Genes: G_QKI73854__46__1 or G_QKI72900__46__1

9. Murein L,D-carboxypeptidase (murein5p5p) (periplasm) (MLDCP2App), EC 3.4.17.13
   Two linked disacharide pentapeptide murein units (uncrosslinked, middle of chain) + H2O -> D-Alanyl-D-alanine + Two linked disacharide pentapeptide and tripeptide murein units (uncrosslinked, middle of chain)  (periplasm)
   Genes: G_QKI73854__46__1 or G_QKI72900__46__1

10. Murein D,D-carboxypeptidase (murein5p3p) (periplasm) (MDDCP5pp), EC 3.4.16.4
   H2O + Two linked disacharide pentapeptide and tripeptide murein units (uncrosslinked, middle of chain) -> D-Alanine + Two linked disacharide tetrapeptide and tripeptide murein units (uncrosslinked, middle of chain)  (periplasm)
   Genes: G_QKI73583__46__1 or G_QKI73597__46__1 or G_QKI73597__46__1 or G_QKI70287__46__1 or G_QKI70387__46__1

11. Murein crosslinking transpeptidase 1A:(A2pm->D-ala) (periplasm) (MCTP1App)
   Two linked disacharide pentapeptide murein units (uncrosslinked, middle of chain) -> Two disacharide linked murein units, pentapeptide crosslinked tetrapeptide (A2pm->D-ala) (middle of chain) + D-Alanine  (periplasm)
   Genes: (G_QKI70287__46__1 and G_QKI71350__46__1 and G_QKI72432__46__1) or (G_QKI70287__46__1 and G_QKI71350__46__1 and G_QKI70460__46__1)

12. Murein D,D-carboxypeptidase (murein5px4p) (periplasm) (MDDCP1pp), EC 3.4.16.4
   H2O + Two disacharide linked murein units, pentapeptide crosslinked tetrapeptide (A2pm->D-ala) (middle of chain) -> Two disacharide linked murein units, tetrapeptide corsslinked tetrapeptide (A2pm->D-ala) (middle of chain) + D-Alanine  (periplasm)
   Genes: G_QKI73583__46__1 or G_QKI70387__46__1 or G_QKI73597__46__1 or G_QKI73583__46__1 or G_QKI70387__46__1 or G_QKI73583__46__1 or G_QKI70387__46__1

13. Murein L,D-carboxypeptidase (murein5px4p) (periplasm) (MLDCP1App), EC 3.4.17.13
   H2O + Two disacharide linked murein units, pentapeptide crosslinked tetrapeptide (A2pm->D-ala) (middle of chain) -> Two disacharide linked murein units, tripeptide crosslinked tetrapeptide (A2pm->D-ala) (middle of chain) + D-Alanyl-D-alanine  (periplasm)
   Genes: G_QKI73854__46__1 or G_QKI72900__46__1

14. Murein L,D-carboxypeptidase (murein5px3p) (periplasm) (MLDCP3App), EC 3.4.17.13
   H2O + Two disacharide linked murein units, pentapeptide corsslinked tripeptide (A2pm->A2pm) (middle of chain) -> D-Alanyl-D-alanine + Two disacharide linked murein units, tripeptide crosslinked tripeptide (A2pm->A2pm) (middle of chain)  (periplasm)
   Genes: G_QKI73854__46__1 or G_QKI72900__46__1